SRR9206144.asm1 (Gibbons-Lab/2021_microbiome_course_data): Purine and Pyrimidine Biosynthesis
Organism: an organism or community that the file does not name
28 reactions and 31 genes.
The model file names no subsystems; reactions are grouped by the subsystem or pathway that their identifiers have in BiGG, VMH, KEGG or MetaCyc, so a group may be only a fragment of its pathway.

reaction | equation | compartment | EC | gene rule | PMID
ADSS: Adenylosuccinate synthase | L-Aspartate + GTP + IMP -> N6-(1,2-Dicarboxyethyl)-AMP + GDP + 2 H+ + Phosphate | cytosol | 6.3.4.4 | k141_62_15 | -
ADSL1r: Adenylsuccinate lyase | N6-(1,2-Dicarboxyethyl)-AMP <-> AMP + Fumarate | cytosol | 4.3.2.2 | k141_148_38 | -
ADSL2r: Adenylosuccinate lyase | (S)-2-[5-Amino-1-(5-phospho-D-ribosyl)imidazole-4-carboxamido]succinate <-> 5-Amino-1-(5-Phospho-D-ribosyl)imidazole-4-carboxamide + Fumarate | cytosol | 4.3.2.2 | k141_148_38 | -
AICART: Phosphoribosylaminoimidazolecarboxamide formyltransferase | 10-Formyltetrahydrofolate + 5-Amino-1-(5-Phospho-D-ribosyl)imidazole-4-carboxamide <-> 5-Formamido-1-(5-phospho-D-ribosyl)imidazole-4-carboxamide + 5,6,7,8-Tetrahydrofolate | cytosol | 2.1.2.3 | k141_132_49 or k141_75_21 | -
IMPC: IMP cyclohydrolase | H2O + IMP <-> 5-Formamido-1-(5-phospho-D-ribosyl)imidazole-4-carboxamide | cytosol | 2.1.2.3, 3.5.4.10 | k141_132_49 or k141_75_21 | -
GARFT: Phosphoribosylglycinamide formyltransferase | 10-Formyltetrahydrofolate + N1-(5-Phospho-D-ribosyl)glycinamide <-> N2-Formyl-N1-(5-phospho-D-ribosyl)glycinamide + H+ + 5,6,7,8-Tetrahydrofolate | cytosol | 2.1.2.2 | k141_151_69 or k141_28_37 or k141_67_28 or k141_79_46 | -
PRFGS: Phosphoribosylformylglycinamidine synthase | ATP + N2-Formyl-N1-(5-phospho-D-ribosyl)glycinamide + L-Glutamine + H2O -> ADP + 2-(Formamido)-N1-(5-phospho-D-ribosyl)acetamidine + L-Glutamate + 2 H+ + Phosphate | cytosol | 6.3.5.3 | k141_65_214 | -
PRAIS: Phosphoribosylaminoimidazole synthase | ATP + 2-(Formamido)-N1-(5-phospho-D-ribosyl)acetamidine -> ADP + 5-amino-1-(5-phospho-D-ribosyl)imidazole + H+ + Phosphate | cytosol | 6.3.3.1 | k141_79_46 | -
AIRC2: Phosphoribosylaminoimidazole carboxylase | 5-amino-1-(5-phospho-D-ribosyl)imidazole + ATP + Bicarbonate -> 5-phosphoribosyl-5-carboxyaminoimidazole + ADP + H+ + Phosphate | cytosol | 6.3.4.18 | k141_26_55 or k141_28_37 | -
AIRC3: Phosphoribosylaminoimidazole carboxylase (mutase rxn) | 5-amino-1-(5-phospho-D-ribosyl)imidazole-4-carboxylate <-> 5-phosphoribosyl-5-carboxyaminoimidazole | cytosol | 5.4.99.18 | k141_26_55 | -
DHORDfum: Fumarate dependent DHORD | (S)-Dihydroorotate + Fumarate -> Orotate + Succinate | cytosol | 1.3.98.1 | k141_10_28 or k141_95_35 | -
ORPT: Orotate phosphoribosyltransferase | Orotidine 5'-phosphate + Diphosphate <-> Orotate + 5-Phospho-alpha-D-ribose 1-diphosphate | cytosol | 2.4.2.10 | k141_91_15 | -
GLUPRT: Glutamine phosphoribosyldiphosphate amidotransferase | L-Glutamine + H2O + 5-Phospho-alpha-D-ribose 1-diphosphate -> L-Glutamate + Diphosphate + 5-Phospho-beta-D-ribosylamine | cytosol | 2.4.2.14 | k141_112_39 or k141_132_9 | -
PRAGSr: Phosphoribosylglycinamide synthase | ATP + Glycine + 5-Phospho-beta-D-ribosylamine <-> ADP + N1-(5-Phospho-D-ribosyl)glycinamide + H+ + Phosphate | cytosol | 6.3.4.13 | k141_79_46 | -
GART: GAR transformylase-T | ATP + Formate + N1-(5-Phospho-D-ribosyl)glycinamide -> ADP + N2-Formyl-N1-(5-phospho-D-ribosyl)glycinamide + H+ + Phosphate | cytosol | 2.1.2.- | k141_151_69 or k141_28_37 | -
ASPCT: Aspartate carbamoyltransferase | L-Aspartate + Carbamoyl phosphate -> N-Carbamoyl-L-aspartate + H+ + Phosphate | cytosol | 2.1.3.2 | k141_130_54 or k141_132_7 or (k141_130_54 and k141_142_31) | -
DHORTS: Dihydroorotase | (S)-Dihydroorotate + H2O <-> N-Carbamoyl-L-aspartate + H+ | cytosol | 3.5.2.3 | k141_132_7 or k141_142_31 or k141_63_121 or k141_66_72 | -
CTPS2: CTP synthase (glutamine) | ATP + L-Glutamine + H2O + UTP -> ADP + CTP + L-Glutamate + 2 H+ + Phosphate | cytosol | 6.3.4.2 | k141_130_1 | -
DHORD2: Dihydoorotic acid dehydrogenase (quinone8) | (S)-Dihydroorotate + Ubiquinone-8 -> Orotate + Ubiquinol-8 | cytosol | - | k141_10_27 or (k141_10_27 and k141_10_28) | -
DHORD5: Dihydroorotic acid (menaquinone-8) | (S)-Dihydroorotate + Menaquinone 8 -> Menaquinol 8 + Orotate | cytosol | - | k141_10_27 and k141_10_28 | -
DHORDi: Dihydoorotic acid dehydrogenase  irreversible | (S)-Dihydroorotate + O2 -> Hydrogen peroxide + Orotate | cytosol | 1.3.99.11 | k141_10_28 or (k141_10_27 and k141_10_28) | -
IMPD: IMP dehydrogenase | H2O + IMP + NAD+ -> H+ + NADH + Xanthosine 5'-phosphate | cytosol | 1.1.1.205 | k141_148_9 | -
GMPS: GMP synthase | ATP + Ammonium + Xanthosine 5'-phosphate -> AMP + GMP + 2 H+ + Diphosphate | cytosol | 6.3.5.2 | k141_118_27 or k141_128_24 | -
GK2: Guanylate kinase  GMPdATP | DATP + GMP <-> DADP + GDP | cytosol | 2.7.4.8 | k141_60_32 | -
GMPS2: GMP synthase | ATP + L-Glutamine + H2O + Xanthosine 5'-phosphate -> AMP + L-Glutamate + GMP + 2 H+ + Diphosphate | cytosol | 6.3.5.2 | k141_118_27 or k141_128_24 | -
OMPDC: Orotidine-5'-phosphate decarboxylase | H+ + Orotidine 5'-phosphate -> CO2 + UMP | cytosol | 4.1.1.23 | k141_12_7 | -
PRASCSi: Phosphoribosylaminoimidazolesuccinocarboxamide synthase | 5-amino-1-(5-phospho-D-ribosyl)imidazole-4-carboxylate + L-Aspartate + ATP -> (S)-2-[5-Amino-1-(5-phospho-D-ribosyl)imidazole-4-carboxamido]succinate + ADP + H+ + Phosphate | cytosol | 6.3.2.6 | k141_43_6 | -
YUMPS: YUMP synthetase | Alpha-D-Ribose 5-phosphate + Uracil <-> H2O + Pseudouridine 5 phosphate | cytosol | - | k141_127_98 or (k141_148_39 and k141_63_7) | -